Pathway: Sulfur relay system - Helicobacter pylori oki422
KEGG pathway hpyf04122
Organism: Helicobacter pylori oki422 (Prokaryotes > Bacteria > Campylobacterota > Helicobacter)
The steps and any description are KEGG's general ones. This genome's genes are matched to them by orthology.
Class: Genetic Information Processing > Folding, sorting and degradation

Ubiquitin and ubiquitin-like proteins (Ubls) are signalling messengers that control many cellular functions, such as cell proliferation, apoptosis, and DNA repair. It is suggested that Ub-protein modification evolved from prokaryotic sulfurtransfer systems. Molybdenum cofactor (Moco) and thiamin are sulfur-containing cofactors whose biosynthesis includes a key sulfur transfer step that uses unique sulfur carrier proteins, MoaD and ThiS. Ubiquitin, MoaD, and ThiS are all structurally related proteins whose C-termini are activated through adenylation by homologous E1-like enzymes. s2T biosynthesis may share similar chemistry with Moco and thiamin synthesis. In Saccharomyces cerevisiae, Urm1 and Uba4 function as part of a ubl protein conjugation system, though they have sequence homology to bacterial sulfur-transfer enzymes and the ability to function in sulfur transfer.

## Interactions and regulation (reference wiring, genes placed by orthology)
  HPOKI422_03015 [moaD] activates HPOKI422_03020 [MOCS2B].

## Genes
  HPOKI422_01395: cysteine desulfarase [K04487; EC 2.8.1.7]
  HPOKI422_00095: ATP-binding protein [K00566; EC 2.8.1.13]
  HPOKI422_07085: thiouridylase [K00566; EC 2.8.1.13]
  HPOKI422_03020: molybdenum cofactor biosynthesis protein MoaE [K03635; EC 2.8.1.12]
  HPOKI422_03175: molybdenum cofactor biosynthesis protein MoeA [K03639; EC 4.1.99.22]
  HPOKI422_03015: molybdenum cofactor biosynthesis protein MoaD [K03636]
  HPOKI422_03030: molybdenum cofactor biosynthesis protein
